Valine, leucine and isoleucine biosynthesis in an organism or community that the file does not name
Subsystem of 1496.5995.PATRIC.KEGGprot.bhi (csbl/cdifficile_diet_interactions), a genome-scale metabolic model of an organism or community that the file does not name. It holds 13 reactions and 7 genes.
The model file names no subsystems; reactions are grouped by the subsystem or pathway that their identifiers have in BiGG, VMH, KEGG or MetaCyc, so a group may be only a fragment of its pathway.
Identifiers like cdf:CD630_09890 are KEGG genes, often of other species, which seem to stand in for this genome's matching genes.

- 3-Methyl-2-oxobutanoate + H2O + Acetyl-CoA -> 2-Isopropylmalate + CoA + H+ in the cytosol. 2-Isopropylmalate Synthase (EC 2.3.3.13, 4.1.3.12), encoded by cdf:CD630_09890.
- 2-Isopropylmalate <-> 2-Isopropylmaleate + H2O in the cytosol. Isopropylmalate Isomerase (EC 4.2.1.33), encoded by cdf:CD630_09900 or cdf:CD630_09910.
- 3-Isopropylmalate <-> H2O + 2-Isopropylmaleate in the cytosol. Isopropylmalate Isomerase (EC 4.2.1.33), encoded by cdf:CD630_09900 or cdf:CD630_09910.
- D-Citramalate <-> H2O + Citraconate in the cytosol. (R)-2-Methylmalate Hydro-Lyase (EC 4.2.1.35), encoded by cdf:CD630_09900 or cdf:CD630_09910.
- Citraconate + H2O <-> D-erythro-3-Methylmalate in the cytosol. 2-methylmaleate hydratase, encoded by cdf:CD630_09900 or cdf:CD630_09910.
- NAD + D-erythro-3-Methylmalate -> NADH + CO2 + 2-Oxobutyrate in the cytosol. (2R,3S)-3-methylmalate:NAD+ oxidoreductase (EC 1.1.1.85), encoded by cdf:CD630_09920.
- Pyruvate + H+ + 2-Oxobutyrate <-> CO2 + 2-Aceto-2-hydroxybutanoate in the cytosol. Acetolactate Synthase (EC 2.2.1.6), encoded by cdf:CD630_15660.
- 2-Aceto-2-hydroxybutanoate <-> (R)-3-Hydroxy-3-methyl-2-oxopentanoate in the cytosol. (S)-2-Aceto-2-hydroxybutanoate:NADP+ oxidoreductase (isomerizing) (EC 1.1.1.86, 5.4.99.3), encoded by cdc:CD196_1436.
- NADP + 2,3-Dihydroxy-3-methylvalerate <-> NADPH + H+ + (R)-3-Hydroxy-3-methyl-2-oxopentanoate in the cytosol. (R)-2,3-Dihydroxy-3-methylpentanoate:NADP+ oxidoreductase (EC 1.1.1.86), encoded by cdc:CD196_1436.
- NAD + 3-Isopropylmalate <-> 2-isopropyl-3-oxosuccinate + NADH + H+ in the cytosol. (2R,3S)-3-isopropylmalate:NAD+ oxidoreductase (EC 1.1.1.85), encoded by cdf:CD630_09920.
- 2,3-Dihydroxy-3-methylvalerate -> 3MOP + H2O in the cytosol. Dihydroxy-Acid Dehydratase (EC 4.2.1.9), encoded by cdf:CD630_20140.
- (2S)-2-hydroxy-2-methyl-3-oxobutanoate <-> 2-Oxo-3-hydroxyisovalerate in the cytosol. (S)-2-Acetolactate methylmutase (EC 1.1.1.86, 5.4.99.3), encoded by cdc:CD196_1436.
- NADP + 2,3-Dihydroxy-isovalerate <-> NADPH + H+ + 2-Oxo-3-hydroxyisovalerate in the cytosol. (R)-2,3-Dihydroxy-3-methylbutanoate:NADP+ oxidoreductase (EC 1.1.1.86), encoded by cdc:CD196_1436.

Genes: cdf:CD630_09890, cdf:CD630_09900, cdf:CD630_09910, cdf:CD630_09920, cdf:CD630_20140, cdf:CD630_15660, cdc:CD196_1436